Cardiolipin Biosynthesis CL(20:3(11Z,14Z,17Z)/22:5(4Z,7Z,10Z,13Z,16Z)/18:0/22:6(4Z,7Z,10Z,13Z,16Z,19Z)) (SMP0253770)

Organism: Homo sapiens
Category: Metabolic

Description:
Cardiolipin (CL) is an important component of the inner mitochondrial membrane where it constitutes about 20% of the total lipid composition. It is essential for the optimal function of numerous enzymes that are involved in mitochondrial energy metabolism (Wikipedia). Cardiolipin biosynthesis occurs mainly in the mitochondria, but there also exists an alternative synthesis route for CDP-diacylglycerol that takes place in the endoplasmic reticulum. This second route may supplement this pathway. All membrane-localized enzymes are coloured dark green in the image. First, dihydroxyacetone phosphate (or glycerone phosphate) from glycolysis is used by the cytosolic enzyme glycerol-3-phosphate dehydrogenase [NAD(+)] to synthesize sn-glycerol 3-phosphate. Second, the mitochondrial outer membrane enzyme glycerol-3-phosphate acyltransferase esterifies an acyl-group to the sn-1 position of sn-glycerol 3-phosphate to form 1-acyl-sn-glycerol 3-phosphate (lysophosphatidic acid or LPA). Third, the enzyme 1-acyl-sn-glycerol-3-phosphate acyltransferase converts LPA into phosphatidic acid (PA or 1,2-diacyl-sn-glycerol 3-phosphate) by esterifying an acyl-group to the sn-2 position of the glycerol backbone. PA is then transferred to the inner mitochondrial membrane to continue cardiolipin synthesis. Fourth, magnesium-dependent phosphatidate cytidylyltransferase catalyzes the conversion of PA into CDP-diacylglycerol. Fifth, CDP-diacylglycerol--glycerol-3-phosphate 3-phosphatidyltransferase synthesizes phosphatidylglycerophosphate (PGP). Sixth, phosphatidylglycerophosphatase and protein-tyrosine phosphatase dephosphorylates PGP to form phosphatidylglycerol (PG). Last, cardiolipin synthase catalyzes the synthesis of cardiolipin by transferring a phosphatidyl group from a second CDP-diacylglycerol to PG. It requires a divalent metal cation cofactor.

Reactions among these elements:
1. Dihydroxyacetone phosphate + NADH => Glycerol 3-phosphate + NAD; enzyme: Glycerol-3-phosphate dehydrogenase [NAD(+)], cytoplasmic (GPD1)

Proteins:
Glycerol-3-phosphate dehydrogenase [NAD(+)], cytoplasmic (GPD1, P21695); 1-Acyl-sn-glycerol-3-phosphate acyltransferase epsilon (AGPAT5, Q9NUQ2); Phosphatidate cytidylyltransferase 2 (CDS2, O95674); CDP-diacylglycerol--glycerol-3-phosphate 3-phosphatidyltransferase, mitochondrial (PGS1, Q32NB8); Phosphatidylglycerophosphatase and protein-tyrosine phosphatase 1 (PTPMT1, Q8WUK0); Cardiolipin synthase (CRLS1, Q9UJA2); Glycerol-3-phosphate acyltransferase

Genes in the diagram:
GPAM

Metabolites:
CDP-DG(18:0/22:6(4Z,7Z,10Z,13Z,16Z,19Z)); Coenzyme A; Cytidine monophosphate; Cytidine triphosphate; Dihydroxyacetone phosphate; Eicosatrienoyl-CoA; Glycerol 3-phosphate; Hydrogen Ion; NAD; NADH; Osbondoyl-CoA; PG(16:0/16:0); Phosphate; Pyrophosphate; Water

References:
PMID 16678169, PMID 21173190, PMID 22409430, PMID 18238778, PMID 24549054, PMID 7772607, PMID 14702039, PMID 17974005